# Phospholipase A2 (gene PLA2G1B, UniProt P04054, HMDBP00061, locus 12q23-q24.1); also called Group IB phospholipase A2, Phosphatidylcholine 2-acylhydrolase 1B (part 10 of 11)

Organism: Homo sapiens

## Associated metabolites
PC(24:0/18:2(9Z,11E)+=O(13)); PC(24:0/18:3(10,12,15)-OH(9)); PC(24:0/18:3(9,11,15)-OH(13)); PC(24:0/20:3(5Z,11Z,14Z)-O(8,9)); PC(24:0/20:3(5Z,8Z,11Z)-O(14R,15S)); PC(24:0/20:3(5Z,8Z,14Z)-O(11S,12R)); PC(24:0/20:3(6,8,11)-OH(5)); PC(24:0/20:3(8Z,11Z,14Z)-2OH(5,6)); PC(24:0/20:3(8Z,11Z,14Z)-O(5,6)); PC(24:0/20:4(5E,8Z,12Z,14Z)-OH(11R)); PC(24:0/20:4(5Z,7E,11Z,14Z)-OH(9)); PC(24:0/20:4(5Z,8Z,10E,14Z)-OH(12S)); PC(24:0/20:4(5Z,8Z,11Z,13E)+=O(15)); PC(24:0/20:4(5Z,8Z,11Z,13E)-OH(15S)); PC(24:0/20:4(5Z,8Z,11Z,14Z)-OH(16R)); PC(24:0/20:4(5Z,8Z,11Z,14Z)-OH(17)); PC(24:0/20:4(5Z,8Z,11Z,14Z)-OH(18R)); PC(24:0/20:4(5Z,8Z,11Z,14Z)-OH(19S)); PC(24:0/20:4(5Z,8Z,11Z,14Z)-OH(20)); PC(24:0/20:4(6E,8Z,11Z,13E)-2OH(5S,15S)); PC(24:0/20:4(6E,8Z,11Z,14Z)+=O(5)); PC(24:0/20:4(6E,8Z,11Z,14Z)-OH(5S)); PC(24:0/20:4(6Z,8E,10E,14Z)-2OH(5S,12R)); PC(24:0/20:4(7E,9E,11Z,13E)-3OH(5S,6R,15S)); PC(24:0/20:4(8Z,11Z,14Z,17Z)-2OH(5S,6R)); PC(24:0/20:5(5Z,8Z,10E,14Z,17Z)-OH(12)); PC(24:0/20:5(5Z,8Z,11Z,14Z,16E)-OH(18)); PC(24:0/20:5(5Z,8Z,11Z,14Z,16E)-OH(18R)); PC(24:0/20:5(6E,8Z,11Z,14Z,17Z)-OH(5)); PC(24:0/20:5(7Z,9Z,11E,13E,17Z)-3OH(5,6,15)); PC(24:0/22:5(4Z,7Z,10Z,13Z,19Z)-O(16,17)); PC(24:0/22:6(4Z,7Z,10Z,12E,16Z,19Z)-OH(14)); PC(24:0/22:6(4Z,7Z,10Z,13E,15E,19Z)-OH(17)); PC(24:0/22:6(4Z,7Z,11E,13Z,15E,19Z)-2OH(10S,17)); PC(24:0/22:6(4Z,8Z,10Z,13Z,16Z,19Z)-OH(7)); PC(24:0/22:6(5Z,7Z,10Z,13Z,16Z,19Z)-OH(4)); PC(24:0/22:6(5Z,8E,10Z,13Z,15E,19Z)-2OH(7S, 17S)); PC(24:0/5-iso PGF2VI); PC(24:0/6 keto-PGF1alpha); PC(24:0/LTE4); PC(24:0/PGD1); PC(24:0/PGD2); PC(24:0/PGE1); PC(24:0/PGE2); PC(24:0/PGF1alpha); PC(24:0/PGF2alpha); PC(24:0/PGJ2); PC(24:0/TXB2); PC(24:1(15Z)/18:1(12Z)-2OH(9,10)); PC(24:1(15Z)/18:1(12Z)-O(9S,10R)); PC(24:1(15Z)/18:1(9Z)-O(12,13)); PC(24:1(15Z)/18:2(10E,12Z)+=O(9)); PC(24:1(15Z)/18:2(9Z,11E)+=O(13)); PC(24:1(15Z)/18:3(10,12,15)-OH(9)); PC(24:1(15Z)/18:3(9,11,15)-OH(13)); PC(24:1(15Z)/20:3(5Z,11Z,14Z)-O(8,9)); PC(24:1(15Z)/20:3(5Z,8Z,11Z)-O(14R,15S)); PC(24:1(15Z)/20:3(5Z,8Z,14Z)-O(11S,12R)); PC(24:1(15Z)/20:3(6,8,11)-OH(5)); PC(24:1(15Z)/20:3(8Z,11Z,14Z)-2OH(5,6)); PC(24:1(15Z)/20:3(8Z,11Z,14Z)-O(5,6)); PC(24:1(15Z)/20:4(5E,8Z,12Z,14Z)-OH(11R)); PC(24:1(15Z)/20:4(5Z,7E,11Z,14Z)-OH(9)); PC(24:1(15Z)/20:4(5Z,8Z,10E,14Z)-OH(12S)); PC(24:1(15Z)/20:4(5Z,8Z,11Z,13E)+=O(15)); PC(24:1(15Z)/20:4(5Z,8Z,11Z,13E)-OH(15S)); PC(24:1(15Z)/20:4(5Z,8Z,11Z,14Z)-OH(16R)); PC(24:1(15Z)/20:4(5Z,8Z,11Z,14Z)-OH(17)); PC(24:1(15Z)/20:4(5Z,8Z,11Z,14Z)-OH(18R)); PC(24:1(15Z)/20:4(5Z,8Z,11Z,14Z)-OH(19S)); PC(24:1(15Z)/20:4(5Z,8Z,11Z,14Z)-OH(20)); PC(24:1(15Z)/20:4(6E,8Z,11Z,13E)-2OH(5S,15S)); PC(24:1(15Z)/20:4(6E,8Z,11Z,14Z)+=O(5)); PC(24:1(15Z)/20:4(6E,8Z,11Z,14Z)-OH(5S)); PC(24:1(15Z)/20:4(6Z,8E,10E,14Z)-2OH(5S,12R)); PC(24:1(15Z)/20:4(7E,9E,11Z,13E)-3OH(5S,6R,15S)); PC(24:1(15Z)/20:4(8Z,11Z,14Z,17Z)-2OH(5S,6R)); PC(24:1(15Z)/20:5(5Z,8Z,10E,14Z,17Z)-OH(12)); PC(24:1(15Z)/20:5(5Z,8Z,11Z,14Z,16E)-OH(18)); PC(24:1(15Z)/20:5(5Z,8Z,11Z,14Z,16E)-OH(18R)); PC(24:1(15Z)/20:5(6E,8Z,11Z,14Z,17Z)-OH(5)); PC(24:1(15Z)/20:5(7Z,9Z,11E,13E,17Z)-3OH(5,6,15)); PC(24:1(15Z)/22:5(4Z,7Z,10Z,13Z,19Z)-O(16,17)); PC(24:1(15Z)/22:6(4Z,7Z,10Z,12E,16Z,19Z)-OH(14)); PC(24:1(15Z)/22:6(4Z,7Z,10Z,13E,15E,19Z)-OH(17)); PC(24:1(15Z)/22:6(4Z,7Z,11E,13Z,15E,19Z)-2OH(10S,17)); PC(24:1(15Z)/22:6(4Z,8Z,10Z,13Z,16Z,19Z)-OH(7)); PC(24:1(15Z)/22:6(5Z,7Z,10Z,13Z,16Z,19Z)-OH(4)); PC(24:1(15Z)/22:6(5Z,8E,10Z,13Z,15E,19Z)-2OH(7S, 17S)); PC(24:1(15Z)/5-iso PGF2VI); PC(24:1(15Z)/6 keto-PGF1alpha); PC(24:1(15Z)/LTE4); PC(24:1(15Z)/PGD1); PC(24:1(15Z)/PGD2); PC(24:1(15Z)/PGE1); PC(24:1(15Z)/PGE2); PC(24:1(15Z)/PGF1alpha); PC(24:1(15Z)/PGF2alpha); PC(24:1(15Z)/PGJ2); PC(24:1(15Z)/TXB2); PC(2:0/18:1(12Z)-2OH(9,10)); PC(2:0/18:1(12Z)-O(9S,10R)); PC(2:0/18:1(9Z)-O(12,13)); PC(2:0/18:2(10E,12Z)+=O(9)); PC(2:0/18:2(9Z,11E)+=O(13)); PC(2:0/18:3(10,12,15)-OH(9)); PC(2:0/18:3(9,11,15)-OH(13)); PC(2:0/20:3(5Z,11Z,14Z)-O(8,9)); PC(2:0/20:3(5Z,8Z,11Z)-O(14R,15S)); PC(2:0/20:3(5Z,8Z,14Z)-O(11S,12R)); PC(2:0/20:3(6,8,11)-OH(5)); PC(2:0/20:3(8Z,11Z,14Z)-2OH(5,6)); PC(2:0/20:3(8Z,11Z,14Z)-O(5,6)); PC(2:0/20:4(5E,8Z,12Z,14Z)-OH(11R)); PC(2:0/20:4(5Z,7E,11Z,14Z)-OH(9)); PC(2:0/20:4(5Z,8Z,10E,14Z)-OH(12S)); PC(2:0/20:4(5Z,8Z,11Z,13E)+=O(15)); PC(2:0/20:4(5Z,8Z,11Z,13E)-OH(15S)); PC(2:0/20:4(5Z,8Z,11Z,14Z)-OH(16R)); PC(2:0/20:4(5Z,8Z,11Z,14Z)-OH(17)); PC(2:0/20:4(5Z,8Z,11Z,14Z)-OH(18R)); PC(2:0/20:4(5Z,8Z,11Z,14Z)-OH(19S)); PC(2:0/20:4(5Z,8Z,11Z,14Z)-OH(20)); PC(2:0/20:4(6E,8Z,11Z,13E)-2OH(5S,15S)); PC(2:0/20:4(6E,8Z,11Z,14Z)+=O(5)); PC(2:0/20:4(6E,8Z,11Z,14Z)-OH(5S)); PC(2:0/20:4(6Z,8E,10E,14Z)-2OH(5S,12R)); PC(2:0/20:4(7E,9E,11Z,13E)-3OH(5S,6R,15S)); PC(2:0/20:4(8Z,11Z,14Z,17Z)-2OH(5S,6R)); PC(2:0/20:5(5Z,8Z,10E,14Z,17Z)-OH(12)); PC(2:0/20:5(5Z,8Z,11Z,14Z,16E)-OH(18)); PC(2:0/20:5(5Z,8Z,11Z,14Z,16E)-OH(18R)); PC(2:0/20:5(6E,8Z,11Z,14Z,17Z)-OH(5)); PC(2:0/20:5(7Z,9Z,11E,13E,17Z)-3OH(5,6,15)); PC(2:0/22:5(4Z,7Z,10Z,13Z,19Z)-O(16,17)); PC(2:0/22:6(4Z,7Z,10Z,12E,16Z,19Z)-OH(14)); PC(2:0/22:6(4Z,7Z,10Z,13E,15E,19Z)-OH(17)); PC(2:0/22:6(4Z,7Z,11E,13Z,15E,19Z)-2OH(10S,17)); PC(2:0/22:6(4Z,8Z,10Z,13Z,16Z,19Z)-OH(7)); PC(2:0/22:6(5Z,7Z,10Z,13Z,16Z,19Z)-OH(4)); PC(2:0/22:6(5Z,8E,10Z,13Z,15E,19Z)-2OH(7S, 17S)); PC(2:0/5-iso PGF2VI); PC(2:0/6 keto-PGF1alpha); PC(2:0/LTE4); PC(2:0/PGD1); PC(2:0/PGD2); PC(2:0/PGE1); PC(2:0/PGE2); PC(2:0/PGF1alpha); PC(2:0/PGF2alpha); PC(2:0/PGJ2); PC(2:0/TXB2); PC(5-iso PGF2VI/14:0); PC(5-iso PGF2VI/14:1(9Z)); PC(5-iso PGF2VI/15:0); PC(5-iso PGF2VI/16:0); PC(5-iso PGF2VI/16:1(9Z)); PC(5-iso PGF2VI/17:0); PC(5-iso PGF2VI/18:0); PC(5-iso PGF2VI/18:1(11Z)); PC(5-iso PGF2VI/18:1(9Z)); PC(5-iso PGF2VI/18:2(9Z,12Z)); PC(5-iso PGF2VI/18:3(6Z,9Z,12Z)); PC(5-iso PGF2VI/18:3(9Z,12Z,15Z)); PC(5-iso PGF2VI/18:4(6Z,9Z,12Z,15Z)); PC(5-iso PGF2VI/20:0); PC(5-iso PGF2VI/20:1(11Z)); PC(5-iso PGF2VI/20:2(11Z,14Z)); PC(5-iso PGF2VI/20:3(5Z,8Z,11Z)); PC(5-iso PGF2VI/20:3(8Z,11Z,14Z)); PC(5-iso PGF2VI/20:4(5Z,8Z,11Z,14Z)); PC(5-iso PGF2VI/20:4(8Z,11Z,14Z,17Z)); PC(5-iso PGF2VI/20:5(5Z,8Z,11Z,14Z,17Z)); PC(5-iso PGF2VI/22:0); PC(5-iso PGF2VI/22:1(13Z)); PC(5-iso PGF2VI/22:2(13Z,16Z)); PC(5-iso PGF2VI/22:3(10Z,13Z,16Z)); PC(5-iso PGF2VI/22:4(7Z,10Z,13Z,16Z)); PC(5-iso PGF2VI/22:5(4Z,7Z,10Z,13Z,16Z)); PC(5-iso PGF2VI/22:5(7Z,10Z,13Z,16Z,19Z)); PC(5-iso PGF2VI/22:6(4Z,7Z,10Z,13Z,16Z,19Z)); PC(5-iso PGF2VI/24:0); PC(5-iso PGF2VI/24:1(15Z)); PC(5-iso PGF2VI/2:0); PC(5-iso PGF2VI/DiMe(11,3)); PC(5-iso PGF2VI/DiMe(11,5)); PC(5-iso PGF2VI/DiMe(13,5)); PC(5-iso PGF2VI/DiMe(9,3)); PC(5-iso PGF2VI/DiMe(9,5)); PC(5-iso PGF2VI/P-16:0); PC(5-iso PGF2VI/P-18:0); PC(5-iso PGF2VI/P-18:1(11Z)); PC(5-iso PGF2VI/P-18:1(9Z)); PC(6 keto-PGF1alpha/14:0); PC(6 keto-PGF1alpha/14:1(9Z)); PC(6 keto-PGF1alpha/15:0); PC(6 keto-PGF1alpha/16:0); PC(6 keto-PGF1alpha/16:1(9Z)); PC(6 keto-PGF1alpha/17:0); PC(6 keto-PGF1alpha/18:0); PC(6 keto-PGF1alpha/18:1(11Z)); PC(6 keto-PGF1alpha/18:1(9Z)); PC(6 keto-PGF1alpha/18:2(9Z,12Z)); PC(6 keto-PGF1alpha/18:3(6Z,9Z,12Z)); PC(6 keto-PGF1alpha/18:3(9Z,12Z,15Z)); PC(6 keto-PGF1alpha/18:4(6Z,9Z,12Z,15Z)); PC(6 keto-PGF1alpha/20:0); PC(6 keto-PGF1alpha/20:1(11Z)); PC(6 keto-PGF1alpha/20:2(11Z,14Z)); PC(6 keto-PGF1alpha/20:3(5Z,8Z,11Z)); PC(6 keto-PGF1alpha/20:3(8Z,11Z,14Z)); PC(6 keto-PGF1alpha/20:4(5Z,8Z,11Z,14Z)); PC(6 keto-PGF1alpha/20:4(8Z,11Z,14Z,17Z)); PC(6 keto-PGF1alpha/20:5(5Z,8Z,11Z,14Z,17Z)); PC(6 keto-PGF1alpha/22:0); PC(6 keto-PGF1alpha/22:1(13Z)); PC(6 keto-PGF1alpha/22:2(13Z,16Z)); PC(6 keto-PGF1alpha/22:3(10Z,13Z,16Z)); PC(6 keto-PGF1alpha/22:4(7Z,10Z,13Z,16Z)); PC(6 keto-PGF1alpha/22:5(4Z,7Z,10Z,13Z,16Z)); PC(6 keto-PGF1alpha/22:5(7Z,10Z,13Z,16Z,19Z)); PC(6 keto-PGF1alpha/22:6(4Z,7Z,10Z,13Z,16Z,19Z)); PC(6 keto-PGF1alpha/24:0); PC(6 keto-PGF1alpha/24:1(15Z)); PC(6 keto-PGF1alpha/2:0); PC(6 keto-PGF1alpha/DiMe(11,3)); PC(6 keto-PGF1alpha/DiMe(11,5)); PC(6 keto-PGF1alpha/DiMe(13,5)); PC(6 keto-PGF1alpha/DiMe(9,3)); PC(6 keto-PGF1alpha/DiMe(9,5)); PC(6 keto-PGF1alpha/P-16:0); PC(6 keto-PGF1alpha/P-18:0); PC(6 keto-PGF1alpha/P-18:1(11Z)); PC(6 keto-PGF1alpha/P-18:1(9Z)); PC(6:2(3E,5E)/14:2(11E,13E)); PC(DiMe(11,3)/18:1(12Z)-2OH(9,10)); PC(DiMe(11,3)/18:1(12Z)-O(9S,10R)); PC(DiMe(11,3)/18:1(9Z)-O(12,13)); PC(DiMe(11,3)/18:2(10E,12Z)+=O(9)); PC(DiMe(11,3)/18:2(9Z,11E)+=O(13)); PC(DiMe(11,3)/18:3(10,12,15)-OH(9)); PC(DiMe(11,3)/18:3(9,11,15)-OH(13)); PC(DiMe(11,3)/20:3(5Z,11Z,14Z)-O(8,9)); PC(DiMe(11,3)/20:3(5Z,8Z,11Z)-O(14R,15S)); PC(DiMe(11,3)/20:3(5Z,8Z,14Z)-O(11S,12R)); PC(DiMe(11,3)/20:3(6,8,11)-OH(5)); PC(DiMe(11,3)/20:3(8Z,11Z,14Z)-2OH(5,6)); PC(DiMe(11,3)/20:3(8Z,11Z,14Z)-O(5,6)); PC(DiMe(11,3)/20:4(5E,8Z,12Z,14Z)-OH(11R)); PC(DiMe(11,3)/20:4(5Z,7E,11Z,14Z)-OH(9)); PC(DiMe(11,3)/20:4(5Z,8Z,10E,14Z)-OH(12S)); PC(DiMe(11,3)/20:4(5Z,8Z,11Z,13E)+=O(15)); PC(DiMe(11,3)/20:4(5Z,8Z,11Z,13E)-OH(15S)); PC(DiMe(11,3)/20:4(5Z,8Z,11Z,14Z)-OH(16R)); PC(DiMe(11,3)/20:4(5Z,8Z,11Z,14Z)-OH(17)); PC(DiMe(11,3)/20:4(5Z,8Z,11Z,14Z)-OH(18R)); PC(DiMe(11,3)/20:4(5Z,8Z,11Z,14Z)-OH(19S)); PC(DiMe(11,3)/20:4(5Z,8Z,11Z,14Z)-OH(20)); PC(DiMe(11,3)/20:4(6E,8Z,11Z,13E)-2OH(5S,15S)); PC(DiMe(11,3)/20:4(6E,8Z,11Z,14Z)+=O(5)); PC(DiMe(11,3)/20:4(6E,8Z,11Z,14Z)-OH(5S)); PC(DiMe(11,3)/20:4(6Z,8E,10E,14Z)-2OH(5S,12R)); PC(DiMe(11,3)/20:4(7E,9E,11Z,13E)-3OH(5S,6R,15S)); PC(DiMe(11,3)/20:4(8Z,11Z,14Z,17Z)-2OH(5S,6R)); PC(DiMe(11,3)/20:5(5Z,8Z,10E,14Z,17Z)-OH(12)); PC(DiMe(11,3)/20:5(5Z,8Z,11Z,14Z,16E)-OH(18)); PC(DiMe(11,3)/20:5(5Z,8Z,11Z,14Z,16E)-OH(18R)); PC(DiMe(11,3)/20:5(6E,8Z,11Z,14Z,17Z)-OH(5)); PC(DiMe(11,3)/20:5(7Z,9Z,11E,13E,17Z)-3OH(5,6,15)); PC(DiMe(11,3)/22:5(4Z,7Z,10Z,13Z,19Z)-O(16,17)); PC(DiMe(11,3)/22:6(4Z,7Z,10Z,12E,16Z,19Z)-OH(14)); PC(DiMe(11,3)/22:6(4Z,7Z,10Z,13E,15E,19Z)-OH(17)); PC(DiMe(11,3)/22:6(4Z,7Z,11E,13Z,15E,19Z)-2OH(10S,17)); PC(DiMe(11,3)/22:6(4Z,8Z,10Z,13Z,16Z,19Z)-OH(7)); PC(DiMe(11,3)/22:6(5Z,7Z,10Z,13Z,16Z,19Z)-OH(4)); PC(DiMe(11,3)/22:6(5Z,8E,10Z,13Z,15E,19Z)-2OH(7S, 17S)); PC(DiMe(11,3)/5-iso PGF2VI); PC(DiMe(11,3)/6 keto-PGF1alpha); PC(DiMe(11,3)/DiMe(11,3)); PC(DiMe(11,3)/DiMe(11,5)); PC(DiMe(11,3)/DiMe(13,5)); PC(DiMe(11,3)/DiMe(9,3)); PC(DiMe(11,3)/DiMe(9,5)); PC(DiMe(11,3)/LTE4); PC(DiMe(11,3)/MonoMe(11,3)); PC(DiMe(11,3)/MonoMe(11,5)); PC(DiMe(11,3)/MonoMe(13,5)); PC(DiMe(11,3)/MonoMe(9,5)); PC(DiMe(11,3)/PGD1); PC(DiMe(11,3)/PGD2); PC(DiMe(11,3)/PGE1); PC(DiMe(11,3)/PGE2); PC(DiMe(11,3)/PGF1alpha); PC(DiMe(11,3)/PGF2alpha); PC(DiMe(11,3)/PGJ2); PC(DiMe(11,3)/TXB2); PC(DiMe(11,5)/18:1(12Z)-2OH(9,10)); PC(DiMe(11,5)/18:1(12Z)-O(9S,10R)); PC(DiMe(11,5)/18:1(9Z)-O(12,13)); PC(DiMe(11,5)/18:2(10E,12Z)+=O(9)); PC(DiMe(11,5)/18:2(9Z,11E)+=O(13)); PC(DiMe(11,5)/18:3(10,12,15)-OH(9)); PC(DiMe(11,5)/18:3(9,11,15)-OH(13)); PC(DiMe(11,5)/20:3(5Z,11Z,14Z)-O(8,9)); PC(DiMe(11,5)/20:3(5Z,8Z,11Z)-O(14R,15S)); PC(DiMe(11,5)/20:3(5Z,8Z,14Z)-O(11S,12R)); PC(DiMe(11,5)/20:3(6,8,11)-OH(5)); PC(DiMe(11,5)/20:3(8Z,11Z,14Z)-2OH(5,6)); PC(DiMe(11,5)/20:3(8Z,11Z,14Z)-O(5,6)); PC(DiMe(11,5)/20:4(5E,8Z,12Z,14Z)-OH(11R)); PC(DiMe(11,5)/20:4(5Z,7E,11Z,14Z)-OH(9)); PC(DiMe(11,5)/20:4(5Z,8Z,10E,14Z)-OH(12S)); PC(DiMe(11,5)/20:4(5Z,8Z,11Z,13E)+=O(15)); PC(DiMe(11,5)/20:4(5Z,8Z,11Z,13E)-OH(15S)); PC(DiMe(11,5)/20:4(5Z,8Z,11Z,14Z)-OH(16R)); PC(DiMe(11,5)/20:4(5Z,8Z,11Z,14Z)-OH(17)); PC(DiMe(11,5)/20:4(5Z,8Z,11Z,14Z)-OH(18R)); PC(DiMe(11,5)/20:4(5Z,8Z,11Z,14Z)-OH(19S)); PC(DiMe(11,5)/20:4(5Z,8Z,11Z,14Z)-OH(20)); PC(DiMe(11,5)/20:4(6E,8Z,11Z,13E)-2OH(5S,15S)); PC(DiMe(11,5)/20:4(6E,8Z,11Z,14Z)+=O(5)); PC(DiMe(11,5)/20:4(6E,8Z,11Z,14Z)-OH(5S)); PC(DiMe(11,5)/20:4(6Z,8E,10E,14Z)-2OH(5S,12R)); PC(DiMe(11,5)/20:4(7E,9E,11Z,13E)-3OH(5S,6R,15S)); PC(DiMe(11,5)/20:4(8Z,11Z,14Z,17Z)-2OH(5S,6R)); PC(DiMe(11,5)/20:5(5Z,8Z,10E,14Z,17Z)-OH(12)); PC(DiMe(11,5)/20:5(5Z,8Z,11Z,14Z,16E)-OH(18)); PC(DiMe(11,5)/20:5(5Z,8Z,11Z,14Z,16E)-OH(18R)); PC(DiMe(11,5)/20:5(6E,8Z,11Z,14Z,17Z)-OH(5)); PC(DiMe(11,5)/20:5(7Z,9Z,11E,13E,17Z)-3OH(5,6,15)); PC(DiMe(11,5)/22:5(4Z,7Z,10Z,13Z,19Z)-O(16,17)); PC(DiMe(11,5)/22:6(4Z,7Z,10Z,12E,16Z,19Z)-OH(14)); PC(DiMe(11,5)/22:6(4Z,7Z,10Z,13E,15E,19Z)-OH(17)); PC(DiMe(11,5)/22:6(4Z,7Z,11E,13Z,15E,19Z)-2OH(10S,17)); PC(DiMe(11,5)/22:6(4Z,8Z,10Z,13Z,16Z,19Z)-OH(7)); PC(DiMe(11,5)/22:6(5Z,7Z,10Z,13Z,16Z,19Z)-OH(4)); PC(DiMe(11,5)/22:6(5Z,8E,10Z,13Z,15E,19Z)-2OH(7S, 17S)); PC(DiMe(11,5)/5-iso PGF2VI); PC(DiMe(11,5)/6 keto-PGF1alpha); PC(DiMe(11,5)/DiMe(11,3)); PC(DiMe(11,5)/DiMe(11,5)); PC(DiMe(11,5)/DiMe(13,5)); PC(DiMe(11,5)/DiMe(9,3)); PC(DiMe(11,5)/DiMe(9,5)); PC(DiMe(11,5)/LTE4); PC(DiMe(11,5)/MonoMe(11,3)); PC(DiMe(11,5)/MonoMe(11,5)); PC(DiMe(11,5)/MonoMe(13,5)); PC(DiMe(11,5)/MonoMe(9,5)); PC(DiMe(11,5)/PGD1); PC(DiMe(11,5)/PGD2); PC(DiMe(11,5)/PGE1); PC(DiMe(11,5)/PGE2); PC(DiMe(11,5)/PGF1alpha); PC(DiMe(11,5)/PGF2alpha); PC(DiMe(11,5)/PGJ2); PC(DiMe(11,5)/TXB2); PC(DiMe(13,5)/18:1(12Z)-2OH(9,10)); PC(DiMe(13,5)/18:1(12Z)-O(9S,10R)); PC(DiMe(13,5)/18:1(9Z)-O(12,13)); PC(DiMe(13,5)/18:2(10E,12Z)+=O(9)); PC(DiMe(13,5)/18:2(9Z,11E)+=O(13)); PC(DiMe(13,5)/18:3(10,12,15)-OH(9)); PC(DiMe(13,5)/18:3(9,11,15)-OH(13)); PC(DiMe(13,5)/20:3(5Z,11Z,14Z)-O(8,9)); PC(DiMe(13,5)/20:3(5Z,8Z,11Z)-O(14R,15S)); PC(DiMe(13,5)/20:3(5Z,8Z,14Z)-O(11S,12R)); PC(DiMe(13,5)/20:3(6,8,11)-OH(5)); PC(DiMe(13,5)/20:3(8Z,11Z,14Z)-2OH(5,6)); PC(DiMe(13,5)/20:3(8Z,11Z,14Z)-O(5,6)); PC(DiMe(13,5)/20:4(5E,8Z,12Z,14Z)-OH(11R)); PC(DiMe(13,5)/20:4(5Z,7E,11Z,14Z)-OH(9)); PC(DiMe(13,5)/20:4(5Z,8Z,10E,14Z)-OH(12S)); PC(DiMe(13,5)/20:4(5Z,8Z,11Z,13E)+=O(15)); PC(DiMe(13,5)/20:4(5Z,8Z,11Z,13E)-OH(15S)); PC(DiMe(13,5)/20:4(5Z,8Z,11Z,14Z)-OH(16R)); PC(DiMe(13,5)/20:4(5Z,8Z,11Z,14Z)-OH(17)); PC(DiMe(13,5)/20:4(5Z,8Z,11Z,14Z)-OH(18R)); PC(DiMe(13,5)/20:4(5Z,8Z,11Z,14Z)-OH(19S)); PC(DiMe(13,5)/20:4(5Z,8Z,11Z,14Z)-OH(20)); PC(DiMe(13,5)/20:4(6E,8Z,11Z,13E)-2OH(5S,15S)); PC(DiMe(13,5)/20:4(6E,8Z,11Z,14Z)+=O(5)); PC(DiMe(13,5)/20:4(6E,8Z,11Z,14Z)-OH(5S)); PC(DiMe(13,5)/20:4(6Z,8E,10E,14Z)-2OH(5S,12R)); PC(DiMe(13,5)/20:4(7E,9E,11Z,13E)-3OH(5S,6R,15S)); PC(DiMe(13,5)/20:4(8Z,11Z,14Z,17Z)-2OH(5S,6R)); PC(DiMe(13,5)/20:5(5Z,8Z,10E,14Z,17Z)-OH(12)); PC(DiMe(13,5)/20:5(5Z,8Z,11Z,14Z,16E)-OH(18)); PC(DiMe(13,5)/20:5(5Z,8Z,11Z,14Z,16E)-OH(18R)); PC(DiMe(13,5)/20:5(6E,8Z,11Z,14Z,17Z)-OH(5)); PC(DiMe(13,5)/20:5(7Z,9Z,11E,13E,17Z)-3OH(5,6,15)); PC(DiMe(13,5)/22:5(4Z,7Z,10Z,13Z,19Z)-O(16,17)); PC(DiMe(13,5)/22:6(4Z,7Z,10Z,12E,16Z,19Z)-OH(14)); PC(DiMe(13,5)/22:6(4Z,7Z,10Z,13E,15E,19Z)-OH(17)); PC(DiMe(13,5)/22:6(4Z,7Z,11E,13Z,15E,19Z)-2OH(10S,17)); PC(DiMe(13,5)/22:6(4Z,8Z,10Z,13Z,16Z,19Z)-OH(7)); PC(DiMe(13,5)/22:6(5Z,7Z,10Z,13Z,16Z,19Z)-OH(4)); PC(DiMe(13,5)/22:6(5Z,8E,10Z,13Z,15E,19Z)-2OH(7S, 17S)); PC(DiMe(13,5)/5-iso PGF2VI); PC(DiMe(13,5)/6 keto-PGF1alpha); PC(DiMe(13,5)/DiMe(11,3)); PC(DiMe(13,5)/DiMe(11,5)); PC(DiMe(13,5)/DiMe(13,5)); PC(DiMe(13,5)/DiMe(9,3)); PC(DiMe(13,5)/DiMe(9,5)); PC(DiMe(13,5)/LTE4); PC(DiMe(13,5)/MonoMe(11,3)); PC(DiMe(13,5)/MonoMe(11,5)); PC(DiMe(13,5)/MonoMe(13,5)); PC(DiMe(13,5)/MonoMe(9,5)); PC(DiMe(13,5)/PGD1); PC(DiMe(13,5)/PGD2); PC(DiMe(13,5)/PGE1); PC(DiMe(13,5)/PGE2); PC(DiMe(13,5)/PGF1alpha); PC(DiMe(13,5)/PGF2alpha); PC(DiMe(13,5)/PGJ2); PC(DiMe(13,5)/TXB2); PC(DiMe(9,3)/18:1(12Z)-2OH(9,10)); PC(DiMe(9,3)/18:1(12Z)-O(9S,10R)); PC(DiMe(9,3)/18:1(9Z)-O(12,13)); PC(DiMe(9,3)/18:2(10E,12Z)+=O(9)); PC(DiMe(9,3)/18:2(9Z,11E)+=O(13)); PC(DiMe(9,3)/18:3(10,12,15)-OH(9)); PC(DiMe(9,3)/18:3(9,11,15)-OH(13)); PC(DiMe(9,3)/20:3(5Z,11Z,14Z)-O(8,9)); PC(DiMe(9,3)/20:3(5Z,8Z,11Z)-O(14R,15S)); PC(DiMe(9,3)/20:3(5Z,8Z,14Z)-O(11S,12R)); PC(DiMe(9,3)/20:3(6,8,11)-OH(5)); PC(DiMe(9,3)/20:3(8Z,11Z,14Z)-2OH(5,6)); PC(DiMe(9,3)/20:3(8Z,11Z,14Z)-O(5,6)); PC(DiMe(9,3)/20:4(5E,8Z,12Z,14Z)-OH(11R)); PC(DiMe(9,3)/20:4(5Z,7E,11Z,14Z)-OH(9)); PC(DiMe(9,3)/20:4(5Z,8Z,10E,14Z)-OH(12S)); PC(DiMe(9,3)/20:4(5Z,8Z,11Z,13E)+=O(15)); PC(DiMe(9,3)/20:4(5Z,8Z,11Z,13E)-OH(15S)); PC(DiMe(9,3)/20:4(5Z,8Z,11Z,14Z)-OH(16R)); PC(DiMe(9,3)/20:4(5Z,8Z,11Z,14Z)-OH(17)); PC(DiMe(9,3)/20:4(5Z,8Z,11Z,14Z)-OH(18R)); PC(DiMe(9,3)/20:4(5Z,8Z,11Z,14Z)-OH(19S)); PC(DiMe(9,3)/20:4(5Z,8Z,11Z,14Z)-OH(20)); PC(DiMe(9,3)/20:4(6E,8Z,11Z,13E)-2OH(5S,15S)); PC(DiMe(9,3)/20:4(6E,8Z,11Z,14Z)+=O(5)); PC(DiMe(9,3)/20:4(6E,8Z,11Z,14Z)-OH(5S)); PC(DiMe(9,3)/20:4(6Z,8E,10E,14Z)-2OH(5S,12R)); PC(DiMe(9,3)/20:4(7E,9E,11Z,13E)-3OH(5S,6R,15S)); PC(DiMe(9,3)/20:4(8Z,11Z,14Z,17Z)-2OH(5S,6R)); PC(DiMe(9,3)/20:5(5Z,8Z,10E,14Z,17Z)-OH(12)); PC(DiMe(9,3)/20:5(5Z,8Z,11Z,14Z,16E)-OH(18)); PC(DiMe(9,3)/20:5(5Z,8Z,11Z,14Z,16E)-OH(18R)); PC(DiMe(9,3)/20:5(6E,8Z,11Z,14Z,17Z)-OH(5)); PC(DiMe(9,3)/20:5(7Z,9Z,11E,13E,17Z)-3OH(5,6,15)); PC(DiMe(9,3)/22:5(4Z,7Z,10Z,13Z,19Z)-O(16,17)); PC(DiMe(9,3)/22:6(4Z,7Z,10Z,12E,16Z,19Z)-OH(14)); PC(DiMe(9,3)/22:6(4Z,7Z,10Z,13E,15E,19Z)-OH(17)); PC(DiMe(9,3)/22:6(4Z,7Z,11E,13Z,15E,19Z)-2OH(10S,17)); PC(DiMe(9,3)/22:6(4Z,8Z,10Z,13Z,16Z,19Z)-OH(7)); PC(DiMe(9,3)/22:6(5Z,7Z,10Z,13Z,16Z,19Z)-OH(4)); PC(DiMe(9,3)/22:6(5Z,8E,10Z,13Z,15E,19Z)-2OH(7S, 17S)); PC(DiMe(9,3)/5-iso PGF2VI); PC(DiMe(9,3)/6 keto-PGF1alpha); PC(DiMe(9,3)/DiMe(11,3)); PC(DiMe(9,3)/DiMe(11,5)); PC(DiMe(9,3)/DiMe(13,5)); PC(DiMe(9,3)/DiMe(9,3)); PC(DiMe(9,3)/DiMe(9,5)); PC(DiMe(9,3)/LTE4); PC(DiMe(9,3)/MonoMe(11,3)); PC(DiMe(9,3)/MonoMe(11,5)); PC(DiMe(9,3)/MonoMe(13,5)); PC(DiMe(9,3)/MonoMe(9,5)); PC(DiMe(9,3)/PGD1); PC(DiMe(9,3)/PGD2); PC(DiMe(9,3)/PGE1); PC(DiMe(9,3)/PGE2); PC(DiMe(9,3)/PGF1alpha); PC(DiMe(9,3)/PGF2alpha); PC(DiMe(9,3)/PGJ2); PC(DiMe(9,3)/TXB2); PC(DiMe(9,5)/18:1(12Z)-2OH(9,10)); PC(DiMe(9,5)/18:1(12Z)-O(9S,10R)); PC(DiMe(9,5)/18:1(9Z)-O(12,13)); PC(DiMe(9,5)/18:2(10E,12Z)+=O(9)); PC(DiMe(9,5)/18:2(9Z,11E)+=O(13)); PC(DiMe(9,5)/18:3(10,12,15)-OH(9)); PC(DiMe(9,5)/18:3(9,11,15)-OH(13)); PC(DiMe(9,5)/20:3(5Z,11Z,14Z)-O(8,9)); PC(DiMe(9,5)/20:3(5Z,8Z,11Z)-O(14R,15S)); PC(DiMe(9,5)/20:3(5Z,8Z,14Z)-O(11S,12R)); PC(DiMe(9,5)/20:3(6,8,11)-OH(5)); PC(DiMe(9,5)/20:3(8Z,11Z,14Z)-2OH(5,6)); PC(DiMe(9,5)/20:3(8Z,11Z,14Z)-O(5,6)); PC(DiMe(9,5)/20:4(5E,8Z,12Z,14Z)-OH(11R)); PC(DiMe(9,5)/20:4(5Z,7E,11Z,14Z)-OH(9)); PC(DiMe(9,5)/20:4(5Z,8Z,10E,14Z)-OH(12S)); PC(DiMe(9,5)/20:4(5Z,8Z,11Z,13E)+=O(15)); PC(DiMe(9,5)/20:4(5Z,8Z,11Z,13E)-OH(15S)); PC(DiMe(9,5)/20:4(5Z,8Z,11Z,14Z)-OH(16R)); PC(DiMe(9,5)/20:4(5Z,8Z,11Z,14Z)-OH(17)); PC(DiMe(9,5)/20:4(5Z,8Z,11Z,14Z)-OH(18R)); PC(DiMe(9,5)/20:4(5Z,8Z,11Z,14Z)-OH(19S)); PC(DiMe(9,5)/20:4(5Z,8Z,11Z,14Z)-OH(20)); PC(DiMe(9,5)/20:4(6E,8Z,11Z,13E)-2OH(5S,15S)); PC(DiMe(9,5)/20:4(6E,8Z,11Z,14Z)+=O(5)); PC(DiMe(9,5)/20:4(6E,8Z,11Z,14Z)-OH(5S)); PC(DiMe(9,5)/20:4(6Z,8E,10E,14Z)-2OH(5S,12R)); PC(DiMe(9,5)/20:4(7E,9E,11Z,13E)-3OH(5S,6R,15S)); PC(DiMe(9,5)/20:4(8Z,11Z,14Z,17Z)-2OH(5S,6R)); PC(DiMe(9,5)/20:5(5Z,8Z,10E,14Z,17Z)-OH(12)); PC(DiMe(9,5)/20:5(5Z,8Z,11Z,14Z,16E)-OH(18)); PC(DiMe(9,5)/20:5(5Z,8Z,11Z,14Z,16E)-OH(18R)); PC(DiMe(9,5)/20:5(6E,8Z,11Z,14Z,17Z)-OH(5)); PC(DiMe(9,5)/20:5(7Z,9Z,11E,13E,17Z)-3OH(5,6,15)); PC(DiMe(9,5)/22:5(4Z,7Z,10Z,13Z,19Z)-O(16,17)); PC(DiMe(9,5)/22:6(4Z,7Z,10Z,12E,16Z,19Z)-OH(14)); PC(DiMe(9,5)/22:6(4Z,7Z,10Z,13E,15E,19Z)-OH(17)); PC(DiMe(9,5)/22:6(4Z,7Z,11E,13Z,15E,19Z)-2OH(10S,17)); PC(DiMe(9,5)/22:6(4Z,8Z,10Z,13Z,16Z,19Z)-OH(7)); PC(DiMe(9,5)/22:6(5Z,7Z,10Z,13Z,16Z,19Z)-OH(4)); PC(DiMe(9,5)/22:6(5Z,8E,10Z,13Z,15E,19Z)-2OH(7S, 17S)); PC(DiMe(9,5)/5-iso PGF2VI); PC(DiMe(9,5)/6 keto-PGF1alpha); PC(DiMe(9,5)/DiMe(11,3)); PC(DiMe(9,5)/DiMe(11,5)); PC(DiMe(9,5)/DiMe(13,5)); PC(DiMe(9,5)/DiMe(9,3)); PC(DiMe(9,5)/DiMe(9,5)); PC(DiMe(9,5)/LTE4); PC(DiMe(9,5)/MonoMe(11,3)); PC(DiMe(9,5)/MonoMe(11,5)); PC(DiMe(9,5)/MonoMe(13,5)); PC(DiMe(9,5)/MonoMe(9,5)); PC(DiMe(9,5)/PGD1); PC(DiMe(9,5)/PGD2); PC(DiMe(9,5)/PGE1); PC(DiMe(9,5)/PGE2); PC(DiMe(9,5)/PGF1alpha); PC(DiMe(9,5)/PGF2alpha); PC(DiMe(9,5)/PGJ2); PC(DiMe(9,5)/TXB2); PC(LTE4/14:0); PC(LTE4/14:1(9Z)); PC(LTE4/15:0); PC(LTE4/16:0); PC(LTE4/16:1(9Z)); PC(LTE4/17:0); PC(LTE4/18:0); PC(LTE4/18:1(11Z)); PC(LTE4/18:1(9Z)); PC(LTE4/18:2(9Z,12Z)); PC(LTE4/18:3(6Z,9Z,12Z)); PC(LTE4/18:3(9Z,12Z,15Z)); PC(LTE4/18:4(6Z,9Z,12Z,15Z)); PC(LTE4/20:0); PC(LTE4/20:1(11Z)); PC(LTE4/20:2(11Z,14Z)); PC(LTE4/20:3(5Z,8Z,11Z)); PC(LTE4/20:3(8Z,11Z,14Z)); PC(LTE4/20:4(5Z,8Z,11Z,14Z)); PC(LTE4/20:4(8Z,11Z,14Z,17Z)); PC(LTE4/20:5(5Z,8Z,11Z,14Z,17Z)); PC(LTE4/22:0); PC(LTE4/22:1(13Z)); PC(LTE4/22:2(13Z,16Z)); PC(LTE4/22:3(10Z,13Z,16Z)); PC(LTE4/22:4(7Z,10Z,13Z,16Z)); PC(LTE4/22:5(4Z,7Z,10Z,13Z,16Z)); PC(LTE4/22:5(7Z,10Z,13Z,16Z,19Z)); PC(LTE4/22:6(4Z,7Z,10Z,13Z,16Z,19Z)); PC(LTE4/24:0); PC(LTE4/24:1(15Z)); PC(LTE4/2:0); PC(LTE4/DiMe(11,3)); PC(LTE4/DiMe(11,5)); PC(LTE4/DiMe(13,5)); PC(LTE4/DiMe(9,3)); PC(LTE4/DiMe(9,5)); PC(LTE4/P-16:0); PC(LTE4/P-18:0); PC(LTE4/P-18:1(11Z)); PC(LTE4/P-18:1(9Z)); PC(MonoMe(11,3)/DiMe(11,3)); PC(MonoMe(11,3)/DiMe(11,5)); PC(MonoMe(11,3)/DiMe(13,5)); PC(MonoMe(11,3)/DiMe(9,3)); PC(MonoMe(11,3)/DiMe(9,5)); PC(MonoMe(11,3)/MonoMe(11,3)); PC(MonoMe(11,3)/MonoMe(11,5)); PC(MonoMe(11,3)/MonoMe(13,5)); PC(MonoMe(11,3)/MonoMe(9,5)); PC(MonoMe(11,5)/DiMe(11,3)); PC(MonoMe(11,5)/DiMe(11,5)); PC(MonoMe(11,5)/DiMe(13,5)); PC(MonoMe(11,5)/DiMe(9,3)); PC(MonoMe(11,5)/DiMe(9,5)); PC(MonoMe(11,5)/MonoMe(11,3)); PC(MonoMe(11,5)/MonoMe(11,5)); PC(MonoMe(11,5)/MonoMe(13,5)); PC(MonoMe(11,5)/MonoMe(9,5)); PC(MonoMe(13,5)/DiMe(11,3)); PC(MonoMe(13,5)/DiMe(11,5)); PC(MonoMe(13,5)/DiMe(13,5)); PC(MonoMe(13,5)/DiMe(9,3)); PC(MonoMe(13,5)/DiMe(9,5)); PC(MonoMe(13,5)/MonoMe(11,3)); PC(MonoMe(13,5)/MonoMe(11,5)); PC(MonoMe(13,5)/MonoMe(13,5)); PC(MonoMe(13,5)/MonoMe(9,5)); PC(MonoMe(9,5)/DiMe(11,3)); PC(MonoMe(9,5)/DiMe(11,5)); PC(MonoMe(9,5)/DiMe(13,5)); PC(MonoMe(9,5)/DiMe(9,3)); PC(MonoMe(9,5)/DiMe(9,5)); PC(MonoMe(9,5)/MonoMe(11,3)); PC(MonoMe(9,5)/MonoMe(11,5)); PC(MonoMe(9,5)/MonoMe(13,5)); PC(MonoMe(9,5)/MonoMe(9,5)); PC(O-16:0/20:3(8Z,11Z,14Z)); PC(O-16:0/20:5(5Z,8Z,11Z,14Z,17Z)); PC(P-16:0/18:1(12Z)-2OH(9,10)); PC(P-16:0/18:1(12Z)-O(9S,10R)); PC(P-16:0/18:1(9Z)-O(12,13)); PC(P-16:0/18:2(10E,12Z)+=O(9)); PC(P-16:0/18:2(9Z,11E)+=O(13)); PC(P-16:0/18:3(10,12,15)-OH(9)); PC(P-16:0/18:3(9,11,15)-OH(13)); PC(P-16:0/20:3(5Z,11Z,14Z)-O(8,9)); PC(P-16:0/20:3(5Z,8Z,11Z)-O(14R,15S)); PC(P-16:0/20:3(5Z,8Z,14Z)-O(11S,12R)); PC(P-16:0/20:3(6,8,11)-OH(5)); PC(P-16:0/20:3(8Z,11Z,14Z)-2OH(5,6)); PC(P-16:0/20:3(8Z,11Z,14Z)-O(5,6)); PC(P-16:0/20:4(5E,8Z,12Z,14Z)-OH(11R)); PC(P-16:0/20:4(5Z,7E,11Z,14Z)-OH(9)); PC(P-16:0/20:4(5Z,8Z,10E,14Z)-OH(12S)); PC(P-16:0/20:4(5Z,8Z,11Z,13E)+=O(15)); PC(P-16:0/20:4(5Z,8Z,11Z,13E)-OH(15S)); PC(P-16:0/20:4(5Z,8Z,11Z,14Z)-OH(16R)); PC(P-16:0/20:4(5Z,8Z,11Z,14Z)-OH(17)); PC(P-16:0/20:4(5Z,8Z,11Z,14Z)-OH(18R)); PC(P-16:0/20:4(5Z,8Z,11Z,14Z)-OH(19S)); PC(P-16:0/20:4(5Z,8Z,11Z,14Z)-OH(20)); PC(P-16:0/20:4(6E,8Z,11Z,13E)-2OH(5S,15S)); PC(P-16:0/20:4(6E,8Z,11Z,14Z)+=O(5)); PC(P-16:0/20:4(6E,8Z,11Z,14Z)-OH(5S)); PC(P-16:0/20:4(6Z,8E,10E,14Z)-2OH(5S,12R)); PC(P-16:0/20:4(7E,9E,11Z,13E)-3OH(5S,6R,15S)); PC(P-16:0/20:4(8Z,11Z,14Z,17Z)-2OH(5S,6R)); PC(P-16:0/20:5(5Z,8Z,10E,14Z,17Z)-OH(12)); PC(P-16:0/20:5(5Z,8Z,11Z,14Z,16E)-OH(18)); PC(P-16:0/20:5(5Z,8Z,11Z,14Z,16E)-OH(18R)); PC(P-16:0/20:5(6E,8Z,11Z,14Z,17Z)-OH(5)); PC(P-16:0/20:5(7Z,9Z,11E,13E,17Z)-3OH(5,6,15)); PC(P-16:0/22:5(4Z,7Z,10Z,13Z,19Z)-O(16,17)); PC(P-16:0/22:6(4Z,7Z,10Z,12E,16Z,19Z)-OH(14)); PC(P-16:0/22:6(4Z,7Z,10Z,13E,15E,19Z)-OH(17)); PC(P-16:0/22:6(4Z,7Z,11E,13Z,15E,19Z)-2OH(10S,17)); PC(P-16:0/22:6(4Z,8Z,10Z,13Z,16Z,19Z)-OH(7)); PC(P-16:0/22:6(5Z,7Z,10Z,13Z,16Z,19Z)-OH(4)); PC(P-16:0/22:6(5Z,8E,10Z,13Z,15E,19Z)-2OH(7S, 17S)); PC(P-16:0/5-iso PGF2VI); PC(P-16:0/6 keto-PGF1alpha); PC(P-16:0/LTE4); PC(P-16:0/PGD1); PC(P-16:0/PGD2); PC(P-16:0/PGE1); PC(P-16:0/PGE2); PC(P-16:0/PGF1alpha); PC(P-16:0/PGF2alpha); PC(P-16:0/PGJ2); PC(P-16:0/TXB2); PC(P-18:0/18:1(12Z)-2OH(9,10)); PC(P-18:0/18:1(12Z)-O(9S,10R)); PC(P-18:0/18:1(9Z)-O(12,13)); PC(P-18:0/18:2(10E,12Z)+=O(9)); PC(P-18:0/18:2(9Z,11E)+=O(13)); PC(P-18:0/18:3(10,12,15)-OH(9)); PC(P-18:0/18:3(9,11,15)-OH(13)); PC(P-18:0/20:3(5Z,11Z,14Z)-O(8,9)); PC(P-18:0/20:3(5Z,8Z,11Z)-O(14R,15S))